Pathway: Porphyrin metabolism - Brucella sp. JSBI001
KEGG pathway bruc00860
Organism: Brucella sp. JSBI001 (Prokaryotes > Bacteria > Alphaproteobacteria > Brucella)
The steps and any description are KEGG's general ones. This genome's genes are matched to them by orthology.
Only part of this genome's gene assignments is listed here.
Class: Metabolism > Metabolism of cofactors and vitamins

Heme biosynthesis, plants and bacteria, glutamate => heme (module M00121, partly present)
(1) L-Glutamate => L-Glutamyl-tRNA(Glu). tRNA(Glu) + L-Glutamate + ATP <=> L-Glutamyl-tRNA(Glu) + Diphosphate + AMP (R05578, EC 6.1.1.17). Catalysed by glutamyl-tRNA synthetase: gltX (LJ361_15905), gltX (LJ361_16185).
(2) L-Glutamyl-tRNA(Glu) => (S)-4-Amino-5-oxopentanoate. Reaction R04109.
(3) (S)-4-Amino-5-oxopentanoate => 5-Aminolevulinate. Reaction R02272.
(4) 5-Aminolevulinate => Porphobilinogen. 2 5-Aminolevulinate <=> Porphobilinogen + 2 H2O (R00036, EC 4.2.1.24). Catalysed by porphobilinogen synthase: hemB (LJ361_04045).
(5) Porphobilinogen => Hydroxymethylbilane. 4 Porphobilinogen + H2O <=> Hydroxymethylbilane + 4 Ammonia (R00084, EC 2.5.1.61). Catalysed by hydroxymethylbilane synthase: hemC (LJ361_21770).
(6) Hydroxymethylbilane => Uroporphyrinogen III. Reaction R03165.
(7) Uroporphyrinogen III => Coproporphyrinogen III. Uroporphyrinogen III <=> Coproporphyrinogen III + 4 CO2 (R03197, EC 4.1.1.37). Catalysed by uroporphyrinogen decarboxylase: hemE (LJ361_22285).
(8) Coproporphyrinogen III => Protoporphyrinogen IX. Coproporphyrinogen III + Oxygen <=> Protoporphyrinogen IX + 2 CO2 + 2 H2O (R03220, EC 1.3.3.3). Catalysed by coproporphyrinogen III oxidase: hemF (LJ361_18230). Alternatively: Coproporphyrinogen III + 2 S-Adenosyl-L-methionine <=> Protoporphyrinogen IX + 2 CO2 + 2 L-Methionine + 2 5'-Deoxyadenosine (R06895, EC 1.3.98.3). Catalysed by oxygen-independent coproporphyrinogen III oxidase: hemN (LJ361_03480).
(9) Protoporphyrinogen IX => Protoporphyrin. Protoporphyrinogen IX + 3 Acceptor <=> Protoporphyrin + 3 Reduced acceptor (R12605, EC 1.3.99.-). Catalysed by protoporphyrinogen IX oxidase: hemJ (LJ361_22280).
(10) Protoporphyrin => Heme. Protoporphyrin + Fe2+ <=> Heme + 2 H+ (R00310, EC 4.98.1.1). Catalysed by protoporphyrin/coproporphyrin ferrochelatase: hemH (LJ361_12130).

Cobalamin biosynthesis, cobyrinate a,c-diamide => cobalamin (module M00122, partly present)
(1) Cob(II)yrinate a,c diamide => Adenosyl cobyrinate a,c diamide. 2 ATP + 2 Cob(II)yrinate a,c diamide + [Reduced NADPH---hemoprotein reductase] <=> 2 Triphosphate + 2 Adenosyl cobyrinate a,c diamide + [Oxidized NADPH---hemoprotein reductase] (R12184, EC 2.5.1.17). Catalysed by cob(I)alamin adenosyltransferase: cobO (LJ361_17020).
(2) Adenosyl cobyrinate a,c diamide => Adenosyl cobyrinate hexaamide. Reaction R05225.
(3) Adenosyl cobyrinate hexaamide => Adenosyl cobinamide. ATP + Adenosyl cobyrinate hexaamide + (R)-1-Aminopropan-2-ol <=> ADP + Orthophosphate + Adenosyl cobinamide (R07302, EC 6.3.1.10). Catalysed by cobalamin biosynthesis protein CobC: cobD (LJ361_16960); adenosylcobinamide-phosphate synthase: cbiB (LJ361_16955).
(4) Adenosyl cobinamide => Adenosyl cobinamide phosphate. Adenosyl cobinamide + ATP <=> Adenosyl cobinamide phosphate + ADP (R05221, EC 2.7.1.156). Catalysed by adenosylcobinamide kinase / adenosylcobinamide-phosphate guanylyltransferase: cobU (LJ361_17035). Alternatively: Adenosyl cobinamide + GTP <=> Adenosyl cobinamide phosphate + GDP (R06558, EC 2.7.1.156). Catalysed by adenosylcobinamide kinase / adenosylcobinamide-phosphate guanylyltransferase: cobU.
  Alternative to steps 3-4: Adenosyl cobyrinate hexaamide => Adenosyl cobinamide phosphate. Adenosyl cobyrinate hexaamide + D-1-Aminopropan-2-ol O-phosphate + ATP <=> Adenosyl cobinamide phosphate + ADP + Orthophosphate (R06529, EC 6.3.1.10). Catalysed by cobalamin biosynthesis protein CobC: cobD; adenosylcobinamide-phosphate synthase: cbiB.
(5) Adenosyl cobinamide phosphate => Adenosine-GDP-cobinamide. Adenosyl cobinamide phosphate + GTP <=> Adenosine-GDP-cobinamide + Diphosphate (R05222, EC 2.7.7.62). Catalysed by adenosylcobinamide kinase / adenosylcobinamide-phosphate guanylyltransferase: cobU.
(6) New starting compound: Dimethylbenzimidazole => N1-(5-Phospho-alpha-D-ribosyl)-5,6-dimethylbenzimidazole. Nicotinate D-ribonucleotide + Dimethylbenzimidazole <=> Nicotinate + N1-(5-Phospho-alpha-D-ribosyl)-5,6-dimethylbenzimidazole + H+ (R04148, EC 2.4.2.21). Catalysed by nicotinate-nucleotide--dimethylbenzimidazole phosphoribosyltransferase: cobT (LJ361_04835).
(7) N1-(5-Phospho-alpha-D-ribosyl)-5,6-dimethylbenzimidazole => alpha-Ribazole. Reaction R04594.
(8) Adenosine-GDP-cobinamide + alpha-Ribazole => Cobamide coenzyme. Reaction R05223.

Further reactions
  Uroporphyrinogen III => Precorrin 2. 2 S-Adenosyl-L-methionine + Uroporphyrinogen III <=> 2 S-Adenosyl-L-homocysteine + Precorrin 2 (R03194, EC 2.1.1.107). Catalysed by uroporphyrin-III C-methyltransferase: cobA (LJ361_16970).
  Cobalt-factor III => Cobalt-precorrin 4. S-Adenosyl-L-methionine + Cobalt-factor III + Reduced acceptor <=> S-Adenosyl-L-homocysteine + Cobalt-precorrin 4 + Acceptor (R11580, EC 2.1.1.272). Catalysed by cobalt-precorrin 5A hydrolase / cobalt-factor III methyltransferase / precorrin-3B C17-methyltransferase: cobJ (LJ361_16930).
  Cobalt-precorrin 4 => Cobalt-precorrin 5A. Cobalt-precorrin 4 + S-Adenosyl-L-methionine <=> Cobalt-precorrin 5A + S-Adenosyl-L-homocysteine (R05810, EC 2.1.1.271). Catalysed by precorrin-4/cobalt-precorrin-4 C11-methyltransferase: cobM (LJ361_16985).
  Cobalt-precorrin 5A => Cobalt-precorrin 5B. Cobalt-precorrin 5A + H2O <=> Cobalt-precorrin 5B + Acetaldehyde (R07772, EC 3.7.1.12). Catalysed by cobalt-precorrin 5A hydrolase / cobalt-factor III methyltransferase / precorrin-3B C17-methyltransferase: cobJ.
  Precorrin 3A => Precorrin 3B. Precorrin 3A + Oxygen + NADH + H+ <=> Precorrin 3B + NAD+ + H2O (R05217, EC 1.14.13.83). Catalysed by precorrin-3B synthase: cobG (LJ361_16915).
  Precorrin 3B => Precorrin 4. S-Adenosyl-L-methionine + Precorrin 3B <=> S-Adenosyl-L-homocysteine + Precorrin 4 (R05180, EC 2.1.1.131). Catalysed by cobalt-precorrin 5A hydrolase / cobalt-factor III methyltransferase / precorrin-3B C17-methyltransferase: cobJ.
  Precorrin 4 => Precorrin 5. S-Adenosyl-L-methionine + Precorrin 4 <=> S-Adenosyl-L-homocysteine + Precorrin 5 (R05181, EC 2.1.1.133). Catalysed by precorrin-4/cobalt-precorrin-4 C11-methyltransferase: cobM.
  Hydrogenobyrinate a,c diamide => Cob(II)yrinate a,c diamide. Hydrogenobyrinate a,c diamide + Cobalt ion + ATP + H2O <=> Cob(II)yrinate a,c diamide + Orthophosphate + ADP + H+ (R05227, EC 6.6.1.2). Catalysed by cobaltochelatase CobN: cobN (LJ361_17025); cobaltochelatase CobS: cobS (LJ361_22075); cobaltochelatase CobT: cobT (LJ361_22070).
  Coproporphyrin III => Fe-coproporphyrin III. Fe-coproporphyrin III + 2 H+ <=> Coproporphyrin III + Fe2+ (R11329, EC 4.99.1.9). Catalysed by protoporphyrin/coproporphyrin ferrochelatase: hemH.
  Glycine => 5-Aminolevulinate. Succinyl-CoA + Glycine <=> 5-Aminolevulinate + CoA + CO2 (R00830, EC 2.3.1.37). Catalysed by 5-aminolevulinate synthase: hemA (LJ361_01830).
  Cob(I)yrinate a,c diamide => Adenosyl cobyrinate a,c diamide. Cob(I)yrinate a,c diamide + ATP <=> Adenosyl cobyrinate a,c diamide + Triphosphate (R05220, EC 2.5.1.17). Catalysed by cob(I)alamin adenosyltransferase: cobO.
  Uroporphyrinogen I => Coproporphyrinogen I. Uroporphyrinogen I <=> Coproporphyrinogen I + 4 CO2 (R04972, EC 4.1.1.37). Catalysed by uroporphyrinogen decarboxylase: hemE.
  Fe2+ => Fe3+. Oxygen + 4 Fe2+ + 4 H+ <=> 4 Fe3+ + 2 H2O (R00078, EC 1.16.3.1). Catalysed by bacterioferritin: bfr (LJ361_15335).
  Cob(I)alamin => Cobamide coenzyme. ATP + Cob(I)alamin <=> Triphosphate + Cobamide coenzyme (R01492, EC 2.5.1.17). Catalysed by cob(I)alamin adenosyltransferase: cobO.
  Cobinamide => Adenosyl cobinamide. ATP + Cobinamide <=> Triphosphate + Adenosyl cobinamide (R07268, EC 2.5.1.17). Catalysed by cob(I)alamin adenosyltransferase: cobO.
